Cardiolipin Biosynthesis CL(a-13:0/i-16:0/23:0/a-25:0) (SMP0567552)

Organism: Bos taurus
Category: Metabolite Pathway / Metabolic
Propagated by homology from SMP0439281

Reactions among these elements:
1. Dihydroxyacetone phosphate + NADH => Glycerol 3-phosphate + NAD; catalyst: Glycerol-3-phosphate dehydrogenase [NAD(+)], cytoplasmic (GPD1)
2. Anteisotridecanoyl-CoA + Glycerol 3-phosphate => Coenzyme A + LysoPA(a-13:0/0:0); catalyst: Glycerol-3-phosphate acyltransferase
3. LysoPA(a-13:0/0:0) + Isohexadecanoyl-CoA => PA(a-13:0/i-16:0) + Coenzyme A; catalyst: 1-Acyl-sn-glycerol-3-phosphate acyltransferase epsilon
4. Cytidine triphosphate + PA(a-13:0/i-16:0) => Pyrophosphate + CDP-DG(a-13:0/i-16:0); catalyst: Phosphatidate cytidylyltransferase 2
5. CDP-DG(a-13:0/i-16:0) + Glycerol 3-phosphate => PGP(a-13:0/i-16:0) + Cytidine monophosphate; catalyst: CDP-diacylglycerol--glycerol-3-phosphate 3-phosphatidyltransferase, mitochondrial

Proteins:
Glycerol-3-phosphate dehydrogenase [NAD(+)], cytoplasmic (GPD1, Q5EA88); Glycerol-3-phosphate dehydrogenase [NAD(+)], cytoplasmic (GPD1, Q2HJE6); Phosphatidate cytidylyltransferase 2 (CDS2, A0JNC1); CDP-diacylglycerol--glycerol-3-phosphate 3-phosphatidyltransferase, mitochondrial (PGS1, Q2KJ28); Glycerol-3-phosphate acyltransferase; 1-Acyl-sn-glycerol-3-phosphate acyltransferase epsilon; Phosphatidylglycerophosphatase and protein-tyrosine phosphatase 1; Cardiolipin synthase

Genes in the diagram:
GPAM, AGPAT4, PTPMT1, CRLS1

Metabolites:
Anteisotridecanoyl-CoA; CDP-DG(a-13:0/i-16:0); Coenzyme A; Cytidine monophosphate; Cytidine triphosphate; Dihydroxyacetone phosphate; Glycerol 3-phosphate; Hydrogen Ion; Isohexadecanoyl-CoA; LysoPA(a-13:0/0:0); NAD; NADH; PA(a-13:0/i-16:0); PG(16:0/16:0); PGP(a-13:0/i-16:0); Phosphate; Pyrophosphate; Water

Summary:
Cardiolipin (CL) is an important component of the inner mitochondrial membrane where it constitutes about 20% of the total lipid composition. It is essential for the optimal function of numerous enzymes that are involved in mitochondrial energy metabolism (Wikipedia). Cardiolipin biosynthesis occurs mainly in the mitochondria, but there also exists an alternative synthesis route for CDP-diacylglycerol that takes place in the endoplasmic reticulum. This second route may supplement this pathway. All membrane-localized enzymes are coloured dark green in the image. First, dihydroxyacetone phosphate (or glycerone phosphate) from glycolysis is used by the cytosolic enzyme glycerol-3-phosphate dehydrogenase [NAD(+)] to synthesize sn-glycerol 3-phosphate. Second, the mitochondrial outer membrane enzyme glycerol-3-phosphate acyltransferase esterifies an acyl-group to the sn-1 position of sn-glycerol 3-phosphate to form 1-acyl-sn-glycerol 3-phosphate (lysophosphatidic acid or LPA). Third, the enzyme 1-acyl-sn-glycerol-3-phosphate acyltransferase converts LPA into phosphatidic acid (PA or 1,2-diacyl-sn-glycerol 3-phosphate) by esterifying an acyl-group to the sn-2 position of the glycerol backbone. PA is then transferred to the inner mitochondrial membrane to continue cardiolipin synthesis. Fourth, magnesium-dependent phosphatidate cytidylyltransferase catalyzes the conversion of PA into CDP-diacylglycerol. Fifth, CDP-diacylglycerol--glycerol-3-phosphate 3-phosphatidyltransferase synthesizes phosphatidylglycerophosphate (PGP). Sixth, phosphatidylglycerophosphatase and protein-tyrosine phosphatase dephosphorylates PGP to form phosphatidylglycerol (PG). Last, cardiolipin synthase catalyzes the synthesis of cardiolipin by transferring a phosphatidyl group from a second CDP-diacylglycerol to PG. It requires a divalent metal cation cofactor.

References:
PMID 16305752, PMID 16276094, PMID 19393038